Cardiolipin Biosynthesis CL(10:0(3-OH)/12:0/10:0(3-OH)/12:0) (SMP0671982)

Organism: Escherichia coli O6:H1 (strain CFT073 / ATCC 700928 / UPEC)
Category: Metabolite Pathway / Metabolic
Propagated by homology from SMP0641349

Summary
Phospholipids are membrane components in E. coli. The major phospholipids of E. coli are phosphatidylethanolamine, phosphatidylglycerol, and cardiolipin. All phospholipids contain sn-glycerol-3-phosphate esterified with fatty acids at the sn-1 and sn-2 positions. The reaction starts from a glycerone phosphate (dihydroxyacetone phosphate) produced in glycolysis. The glycerone phosphate is transformed into an sn-glycerol 3-phosphate (glycerol 3 phosphate) by NADPH-driven glycerol-3-phosphate dehydrogenase. sn-Glycerol 3-phosphate is transformed to a 1-acyl-sn-glycerol 3-phosphate (lysophosphatidic acid). This can be achieved by an sn-glycerol-3-phosphate acyltransferase that interacts either with a long-chain acyl-CoA or with an acyl-[acp]. The 1-acyl-sn-glycerol 3-phosphate is transformed into a 1,2-diacyl-sn-glycerol 3-phosphate (phosphatidic acid) through a 1-acylglycerol-3-phosphate O-acyltransferase. This compound is then converted into a CPD-diacylglycerol through a CTP phosphatidate cytididyltransferase. CPD-diacylglycerol can be transformed either into an L-1-phosphatidylserine or an L-1-phosphatidylglycerol-phosphate through a phosphatidylserine synthase or a phosphatidylglycerophosphate synthase, respectively. The L-1-phosphatidylserine transforms into L-1-phosphatidylethanolamine through a phosphatidylserine decarboxylase. On the other hand, L-1-phosphatidylglycerol-phosphate gets transformed into an L-1-phosphatidyl-glycerol through a phosphatidylglycerophosphatase. These 2 products combine to produce a cardiolipin and an ethanolamine. The L-1 phosphatidyl-glycerol can also interact with cardiolipin synthase resulting in a glycerol and a cardiolipin.

References
PMID 8041620, PMID 9278503, PMID 16738553, PMID 10074094, PMID 6251087, PMID 6997313, PMID 1557036, PMID 2995358, PMID 2002065, PMID 9205837, PMID 3042771, PMID 7610040, PMID 2846511, PMID 8940025, PMID 9097039, PMID 2846510, PMID 8905232